28037.232 (emmamglass/PATHGENN): Methane metabolism
Organism: Streptococcus mitis
5 reactions and 6 genes.
The model file names no subsystems; reactions are grouped by the subsystem or pathway that their identifiers have in BiGG, VMH, KEGG or MetaCyc, so a group may be only a fragment of its pathway.
Identifiers like mst:Msp_0247 are KEGG genes, often of other species, which seem to stand in for this genome's matching genes.

1. D-Arabino-Hex-3-Ulose-6-Phosphate Isomerase (rxn03644_c), EC 5.3.1.27
   D-arabino-6-Phospho-hex-3-ulose <=> D-fructose-6-phosphate  (cytosol)
   Genes: mst:Msp_0247

2. Phosphofructokinase (rxn34257_c), EC 2.7.1.11
   ATP + D-fructose-6-phosphate <=> ADP + H+ + D-fructose-1,6-bisphosphate  (cytosol)
   Genes: spn:SP_0896

3. Fructose-Bisphosphate Aldolase, Putative (rxn31335_c), EC 4.1.2.13
   Glycerone-phosphate + Glyceraldehyde3-phosphate <=> D-fructose-1,6-bisphosphate  (cytosol)
   Genes: std:SPPN_03200

4. 5,10-methylenetetrahydromethanopterin:glycine hydroxymethyltransferase (rxn15964_c), EC 2.1.2.-, 2.1.2.1
   H4MPT + L-Serine <=> 5,10-Methylenetetrahydromethanopterin + H2O + Glycine  (cytosol)
   Genes: sgw:D7D53_04545 or fnc:HMPREF0946_01282

5. (2S)-Lactyl-2-Diphospho-5'-Guanosine:7,8-Didemethyl-8-Hydroxy-5-Deazariboflavin Lactylphosphotransferase (rxn16235_c), EC 2.7.8.28
   7,8-didemethyl-8-hydroxy-5-deazariboflavin + lactyl-(2)-diphospho-(5')-guanosine => 10-[(2S,3S,4R)-5-{[(1S)-1-carboxylatoethyl phosphonato]oxy}-2,3,4-trihydroxypentyl]-8-hydroxy- 2,4-dioxo-2H,3H,4H,10H-pyrimido[4,5-b]quinolin-3-ide + H+ + GMP  (cytosol)
   Genes: gah:GAH_01892

Genes: mst:Msp_0247, std:SPPN_03200, sgw:D7D53_04545, fnc:HMPREF0946_01282, spn:SP_0896, gah:GAH_01892